One subsystem of filtered-Reactions.tbl (DriesClose/Validation-PaRMMoSaHN), a genome-scale metabolic model of an organism or community that the file does not name: 3 reactions and 2 genes.

1. ATP:L-methionine S-adenosyltransferase, EC 2.5.1.6, 2.4.2.13
   H2O + ATP + L-Methionine -> H+ + Phosphate + PPi + S-Adenosyl-L-methionine  (cytosol)
   Genes: NOEMGP_15410

2. S-adenosyl-L-methionine methylthioadenosine-lyase (1-aminocyclopropane-1-carboxylate-forming), EC 4.4.1.14
   S-Adenosyl-L-methionine <-> H+ + 5-Methylthioadenosine + 1-Aminocyclopropane-1-carboxylate  (cytosol)
   Genes: NOEMGP_17970

3. ATP:L-selenomethione S-adenosyltransferase, EC 2.5.1.6, 2.4.2.13
   H2O + ATP + Selenomethionine -> H+ + Phosphate + PPi + Se-Adenosylselenomethionine  (cytosol)
   Genes: NOEMGP_15410

Genes: NOEMGP_15410, NOEMGP_17970

Subsystem: ethylene biosynthesis I (plants)